A KEGG organism pathway
Organism: Chryseobacterium sp. POL2 (Prokaryotes > Bacteria > Bacteroidota > Chryseobacterium)
Derived from the reference map by orthology, which does not show that the pathway is active here.
Only part of this genome's gene assignments is listed here.

Interactions and regulation (reference wiring, genes placed by orthology)
* Key: -> activation, -| inhibition, => induced expression, =| repressed expression, --- binding, -+- dissociation, ..> indirect effect, -/- lost interaction, ... state change.
* Cobamide coenzyme --- meaB

Genes
* meaB (G6R40_10195): GTPase [K07588; EC 3.6.5.-]

Name of this pathway: Cobalamin transport and metabolism - Chryseobacterium sp. POL2
KEGG pathway chrp04980
Class: Organismal Systems > Digestive system
